One subsystem of filtered-Reactions.tbl (DriesClose/Validation-PaRMMoSaHN), a genome-scale metabolic model of an organism or community that the file does not name: 9 reactions and 4 genes.

- H2O + Acetamide -> NH3 + Acetate in the cytosol. Acetamide amidohydrolase (EC 3.5.1.4), encoded by KDHFCO_00935. KEGG R00321; MetaNetX MNXR95815.
- 2-Oxoglutarate + L-Tryptophan <-> L-Glutamate + Indolepyruvate in the cytosol. L-Tryptophan:2-oxoglutarate aminotransferase (EC 2.6.1.1, 2.6.1.57, 2.6.1.27), encoded by KDHFCO_00365 or KDHFCO_00920 or KDHFCO_10455. KEGG R00684; MetaNetX MNXR104947.
- 2-Oxoglutarate + 5-Hydroxy-L-tryptophan <-> L-Glutamate + 5-Hydroxyindolepyruvate in the cytosol. 5-Hydroxy-L-tryptophan:2-oxoglutarate aminotransferase (EC 2.6.1.1, 2.6.1.57, 2.6.1.27), encoded by KDHFCO_00365 or KDHFCO_00920 or KDHFCO_10455. MetaNetX MNXR107675.
- H2O + H+ + 2-Phenylacetamide -> NH3 + PACT in the cytosol. 2-phenylacetamide amidohydrolase (EC 3.5.1.4), encoded by KDHFCO_00935. KEGG R02540; MetaNetX MNXR95813.
- H2O + Indole-3-acetamide -> NH3 + Indoleacetate in the cytosol. Indole-3-acetamide amidohydrolase (EC 3.5.1.4), encoded by KDHFCO_00935. KEGG R03096; MetaNetX MNXR95814.
- H2O + 4-Guanidinobutanamide -> NH3 + 4-Guanidinobutanoate in the cytosol. 4-Guanidinobutanamide amidohydrolase (EC 3.5.1.4), encoded by KDHFCO_00935. KEGG R03180; MetaNetX MNXR95812.
- H2O + Acrylamide -> NH3 + Acrylate in the cytosol. AMID5 (EC 3.5.1.4), encoded by KDHFCO_00935. KEGG R05551; MetaNetX MNXR95816.
- H2O + Benzamide -> NH3 + Benzoate in the cytosol. Acylamide aminohydrolase (EC 3.5.1.4), encoded by KDHFCO_00935. KEGG R05590; MetaNetX MNXR109702.
- H2O + Monocarboxylic acid amide -> NH3 + Carboxylic acid in the cytosol. Monocarboxylic acid amide amidohydrolase (EC 3.5.1.4), encoded by KDHFCO_00935. KEGG R03909; MetaNetX MNXR108518.

Genes: KDHFCO_00935, KDHFCO_00365, KDHFCO_00920, KDHFCO_10455

Subsystem: indole-3-acetate biosynthesis II